Propanoate metabolism in Limosilactobacillus fermentum
Subsystem of Lactobacillus fermentum strain UCO-979C (Tjmoutinho/Lactobacillus), a genome-scale metabolic model of Limosilactobacillus fermentum. It holds 9 reactions and 12 genes.
The model file names no subsystems; reactions are grouped by the subsystem or pathway that their identifiers have in BiGG, VMH, KEGG or MetaCyc, so a group may be only a fragment of its pathway.

1. (S)-2-Methyl-3-oxopropanoyl-CoA:pyruvate carboxyltransferase, EC 2.1.3.1
   Pyruvate + D-methylmalonyl-CoA <=> Oxaloacetate + Propionyl-CoA  (cytosol)
   Genes: 1613__SBML_DOT#SBML_DOT__peg_._1661 or 1613__SBML_DOT#SBML_DOT__peg_._1662

2. Malonyl-CoA:pyruvate carboxytransferase, EC 2.1.3.1
   Pyruvate + Malonyl-CoA <=> Acetyl-CoA + Oxaloacetate  (cytosol)
   Genes: 1613__SBML_DOT#SBML_DOT__peg_._1661 or 1613__SBML_DOT#SBML_DOT__peg_._1662

3. propanoyl-CoA:phosphate propanoyltransferase, EC 2.3.1.-, 2.3.1.222, 2.3.1.8
   Phosphate + Propionyl-CoA <=> CoA + Propionyl phosphate  (cytosol)
   Genes: 1613__SBML_DOT#SBML_DOT__peg_._387

4. ATP:propanoate phosphotransferase, EC 2.7.2.1, 2.7.2.15
   ATP + Propionate <=> ADP + Propionyl phosphate  (cytosol)
   Genes: 1613__SBML_DOT#SBML_DOT__peg_._1915

5. 3-oxopropanoate:NADP+ oxidoreductase (CoA-malonylating), EC 1.2.1.-, 1.2.1.18, 1.2.1.75
   NADP + CoA + 3-Oxopropanoate <=> NADPH + H+ + Malonyl-CoA  (cytosol)
   Genes: 1613__SBML_DOT#SBML_DOT__peg_._2134

6. (S)-Methylmalonyl-CoA hydrolase, EC 3.1.2.17
   H2O + D-methylmalonyl-CoA <=> CoA + H+ + Methylmalonate  (cytosol)
   Genes: 1613__SBML_DOT#SBML_DOT__peg_._2

7. Propane-1,3-diol:NAD+ 1-oxidoreductase, EC 1.1.1.1, 1.1.1.202
   NADH + H+ + Propanal <=> NAD + Optal  (cytosol)
   Genes: 1613__SBML_DOT#SBML_DOT__peg_._1369

8. 2-Hydroxybutyrate:NAD+ oxidoreductase, EC 1.1.1.27
   NAD + 2-Hydroxybutyrate <=> NADH + H+ + 2-Oxobutyrate  (cytosol)
   Genes: 1613__SBML_DOT#SBML_DOT__peg_._1004 or 1613__SBML_DOT#SBML_DOT__peg_._1563 or 1613__SBML_DOT#SBML_DOT__peg_._2183 or 1613__SBML_DOT#SBML_DOT__peg_._354 or 1613__SBML_DOT#SBML_DOT__peg_._564

9. propanoyl-CoA:formate C-propanoyltransferase, EC 2.3.1.-, 2.3.1.54
   CoA + 2-Oxobutyrate => Formate + Propionyl-CoA  (cytosol)